861.4 (emmamglass/ProbioticsAndWomensHealth), a genome-scale metabolic model of Fusobacterium ulcerans: subsystems with one or two reactions
The model file names no subsystems; reactions are grouped by the subsystem or pathway that their identifiers have in BiGG, VMH, KEGG or MetaCyc, so a group may be only a fragment of its pathway.
Identifiers like ful:C4N20_09580 are KEGG genes, often of other species, which seem to stand in for this genome's matching genes.

Chloroalkane and chloroalkene degradation
1. Reduced Ferredoxin:Acetylene Oxidoreductase (Atp-Hydrolysing) (rxn06926_c), EC 1.18.6.1
   Ethyne + H2O + ATP + H+ + Reducedferredoxin ⇌ Ethylene + ADP + Phosphate + Oxidizedferredoxin  (cytosol)
   Genes: ful:C4N20_09580 or puf:UFO1_2880 or dwd:DSCW_30950 or cpas:Clopa_4846
2. cis-3-Chloro-2-propene-1-ol:NAD+ oxidoreductase (rxn14089_c), EC 1.1.1.1
   cis-3-Chloro-2-propene-1-ol + NAD ⇌ cis-3-Chloroallyl aldehyde + NADH + H+  (cytosol)
   Genes: ful:C4N20_07835 or ajo:RZ95_07805

Fluorobenzoate degradation
1. 5-fluoromuconolactone lactonohydrolase (rxn07908_c), EC 3.1.1.45
   5-Fluoromuconolactone + H2O ⇌ F- + 2 H+ + Maleylacetate  (cytosol)
   Genes: pla:Plav_2252 or dpg:DESPIGER_0862
2. 4-fluoromuconolactone lactonohydrolase (rxn07909_c), EC 3.1.1.45
   4-Fluoromuconolactone + H2O ⇌ 2 H+ + F- + Maleylacetate  (cytosol)
   Genes: pla:Plav_2252 or dpg:DESPIGER_0862

Toluene degradation
1. Dienelactone Hydrolase (rxn16084_c), EC 3.1.1.45
   2-Chloro-5-methyl-cis-dienelactone + H2O ⇌ 2-Chloro-5-methylmaleylacetate + H+  (cytosol)
   Genes: pla:Plav_2252 or dpg:DESPIGER_0862
2. Dienelactone Hydrolase (rxn16082_c), EC 3.1.1.45
   3-Chloro-2-methylmaleylacetate + H+ → 3-Chloro-2-methyldienelactone + H2O  (cytosol)
   Genes: pla:Plav_2252 or dpg:DESPIGER_0862

Butirosin and neomycin biosynthesis
1. FMNH2:NAD+ oxidoreductase (rxn03974_c), EC 1.5.1.-, 1.5.1.29, 1.5.1.39
   FMNH2 + NAD ⇌ FMN + NADH + H+  (cytosol)
   Genes: dho:Dia5BBH33_16730 or fpr:FP2_26480
2. FMN reductase (rxn13939_c), EC 1.5.1.-, 1.5.1.29, 1.5.1.38
   NADPH + FMN + H+ ⇌ NADP + FMNH2  (cytosol)
   Genes: dho:Dia5BBH33_16730 or sdp:NCTC12225_02658 or fpr:FP2_26480 or ful:C4N20_01635 or lao:AOX59_16365 or cfon:HZU75_16575

superpathway of (Kdo)2-lipid A biosynthesis
1. D-Arabinose-5-Phosphate Aldose-Ketose-Isomerase (rxn32044_c), EC 5.3.1.13
   D-Ribulose5-phosphate ⇌ D-Arabinose5-phosphate  (cytosol)
   Genes: ful:C4N20_07735

Limonene and pinene degradation
1. 4-isopropenyl-7-methyloxepan-2-one lactonohydrolase (rxn14136_c), EC 3.1.1.83
   (4S,7R)-4-Isopropenyl-7-methyl-2-oxo-oxepanone + H2O → (3S)-6-Hydroxy-3-isopropenyl-heptanoate + H+  (cytosol)
   Genes: kphy:AOZ06_24390 or lmoi:VV02_16325 or lmoi:VV02_08280
2. Perillyl-alcohol:NAD+ oxidoreductase (rxn02772_c), EC 1.1.1.144
   Perillyl alcohol + NAD ⇌ Perillaldehyde + NADH + H+  (cytosol)
   Genes: ag:AAC25032

Caprolactam degradation
1. epsilon-Caprolactone lactonohydrolase (rxn02663_c), EC 3.1.1.-, 3.1.1.17
   2-Oxepanone + H2O → 6-Hydroxyhexanoate + H+  (cytosol)
   Genes: kphy:AOZ06_24390 or lmoi:VV02_16325 or lmoi:VV02_08280
2. N-cyclohexylformamide hydro-lyase (rxn04023_c), EC 4.2.1.103
   N-Cyclohexylformamide + H+ ⇌ Cyclohexyl isocyanide + H2O  (cytosol)
   Genes: suls:Sdiek1_0805

D-Alanine metabolism
1. ALAR (rxn38030_c), EC 5.1.1.1
   L-Alanine ⇌ D-Alanine  (cytosol)
   Genes: ful:C4N20_14465 or frc:KX01_989 or ful:C4N20_02845
2. ALAALAr (rxn38070_c), EC 6.3.2.4
   2 D-Alanine + ATP → Ala-Ala + ADP + Phosphate + H+  (cytosol)
   Genes: ful:C4N20_06460 or elm:ELI_4118

Carbon fixation in photosynthetic organisms
1. Transketolase, Putative (rxn31366_c), EC 2.2.1.1
   D-fructose-6-phosphate + Glyceraldehyde3-phosphate ⇌ D-Xylulose5-phosphate + D-Erythrose4-phosphate  (cytosol)
   Genes: apv:Apar_0129 or ful:C4N20_05050 or ful:C4N20_05045
2. Sedoheptulose 1,7-Bisphosphate D-Glyceraldehyde-3-Phosphate-Lyase (rxn31868_c), EC 4.1.2.-, 4.1.2.13
   D-Erythrose4-phosphate + Glycerone-phosphate ⇌ Sedoheptulose 1,7-bisphosphate  (cytosol)
   Genes: ful:C4N20_04200 or ful:C4N20_05145 or ful:C4N20_00020

Arachidonic acid metabolism
1. Glutathione: 15-HPETE oxidoreductase (rxn04841_c), EC 1.11.1.9
   15(S)-HPETE + 2 GSH → Oxidized glutathione + 15(S)-HETE + H2O  (cytosol)
   Genes: ful:C4N20_07245 or faa:HMPREF0389_01233
2. Glutathione: 5-HPETE oxidoreductase (rxn04840_c), EC 1.11.1.9
   5(S)-HPETE + 2 GSH → 5-HETE + H2O + Oxidized glutathione  (cytosol)
   Genes: ful:C4N20_07245 or faa:HMPREF0389_01233

N-Glycan biosynthesis
1. GDPmannose:dolichyl-phosphate O-beta-D-mannosyltransferase (rxn05918_c), EC 2.4.1.83
   Dolichyl phosphate + H+ + GDP-mannose ⇌ Dolichyl phosphate D-mannose + GDP  (cytosol)
   Genes: mjh:JH146_0051 or pjd:Pjdr2_5488 or pact:CA264_12670 or metg:HT051_03590

molybdenum cofactor biosynthesis
1. ATP:molybdopterin adenylyltransferase (rxn16574_c), EC 2.7.7.75
   Molybdopterin + ATP ⇌ 5'-O-{[({[(5aR,8R,9aR)-2-amino-4-oxo-6-sulfanyl-7-sulfido-3,5,5a,8,9a,10-hexahydro-4H-pyrano[3,2-g]pteridin-8-yl]methoxy}phosphinato)oxy]phosphinato}adenosine + PPi  (cytosol)
   Genes: ful:C4N20_12530 or carg:RSJ17_17235
2. Adenylyl-Molybdopterin:Molybdate Molybdate Transferase (Amp-Forming) (rxn16583_c), EC 2.10.1.1
   Molybdate + 5'-O-{[({[(5aR,8R,9aR)-2-amino-4-oxo-6-sulfanyl-7-sulfido-3,5,5a,8,9a,10-hexahydro-4H-pyrano[3,2-g]pteridin-8-yl]methoxy}phosphinato)oxy]phosphinato}adenosine + H+ ⇌ Mo-molybdopterin + H2O + AMP  (cytosol)
   Genes: pds:CAY62_06185 or aai:AARI_04680 or ful:C4N20_08035

Biosynthesis of ansamycins
1. 1-deoxy-1-imino-D-erythrose 4-phosphate synthase (rxn38499_c), EC 2.2.1.1
   Aminofructose 6-phosphate + ribose-5-phosphate ⇌ Iminoerythrose 4-phosphate + Sedoheptulose7-phosphate  (cytosol)
   Genes: apv:Apar_0129 or ful:C4N20_05050 or ful:C4N20_05045

acetyl-CoA fermentation to butanoate II
1. (S)-3-Hydroxybutanoyl-CoA:NADP+ oxidoreductase (rxn03861_c), EC 1.1.1.157, 1.1.1.36
   3-Hydroxybutanoyl-CoA + NADP ⇌ NADPH + H+ + Acetoacetyl-CoA  (cytosol)
   Genes: ful:C4N20_08365 or ful:C4N20_08875 or ful:C4N20_11785

glycerol degradation V
1. Phosphoenolpyruvate:glycerone phosphotransferase (rxn00745_c), EC 2.7.1.121
   Phosphoenolpyruvate + Glycerone → Pyruvate + Glycerone-phosphate  (cytosol)
   Genes: ful:C4N20_08130 or aey:CDG81_05300 or ful:C4N20_15305 or tpro:Ga0080559_TMP3676 or ful:C4N20_15310 or ful:C4N20_15315 or plap:EAO79_14435

Fatty acid elongation
1. Acetyl-Coa C-Acyltransferase, Putative / 3-Ketoacyl-Coa Thiolase, Putative (rxn19980_c), EC 2.3.1.16, 2.3.1.9
   Acetyl-CoA + Butyryl-CoA ⇌ 3-Oxohexanoyl-CoA + CoA  (cytosol)
   Genes: ful:C4N20_16090 or ful:C4N20_11775

Penicillin and cephalosporin biosynthesis
1. Cephalosporin-C acetylhdrolase (rxn02196_c), EC 3.1.1.41
   Cephalosporin C + H2O ⇌ Deacetylcephalosporin C + Acetate + H+  (cytosol)
   Genes: ful:C4N20_05240 or bae:BATR1942_20230

beta-Alanine metabolism
1. Propanoyl-Coa:(Acceptor) 2,3-Oxidoreductase (rxn32155_c), EC 1.3.99.3
   Acrylyl-CoA + FADH2 → FAD + Propionyl-CoA  (cytosol)
   Genes: psyt:DSAG12_01122
2. Malonyl-CoA Decarboxylase (rxn32740_c), EC 4.1.1.9
   H+ + Malonyl-CoA → CO2 + Acetyl-CoA  (cytosol)
   Genes: sme:SMa0151

cyanate degradation
1. Carbonic acid hydro-lyase (rxn37640_c), EC 4.2.1.1
   H+ + H2CO3 ⇌ H2O + CO2  (cytosol)
   Genes: azi:AzCIB_0428 or aza:AZKH_0511

Biosynthesis of vancomycin group antibiotics
1. rxn04482 (rxn04482_c)
   (S)-4-Hydroxymandelate + FMN ⇌ 4-Hydroxybenzoylformate + FMNH2  (cytosol)
   Genes: fva:FV113G1_10750

beta-alanine biosynthesis II
1. Propionate--Coa Ligase (rxn28089_c), EC 6.2.1.1, 6.2.1.17
   ATP + CoA + Propionate → PPi + AMP + H+ + Propionyl-CoA  (cytosol)
   Genes: msv:Mesil_1587

Glycosphingolipid biosynthesis - ganglio series
1. N-Acetyl-D-galactosaminyl-(N-acetylneuraminyl)-D-galactosyl-D- glucosylceramide N-acetylhexosaminohydrolase (rxn15478_c), EC 3.2.1.52
   GM2 + H2O ⇌ N-Acetyl-beta-D-galactosamine + GM3  (cytosol)
   Genes: erm:EYR00_13265

Inositol phosphate metabolism
1. D-Chiro-Inositol:Nad+ Oxidoreductase (rxn16798_c), EC 1.1.1.18, 1.1.1.369
   (+)-chiro-inositol + NAD ⇌ (2R,3R,4S,5S,6R)-2,3,4,5,6-pentahydroxycyclohexanone + NADH + H+  (cytosol)
   Genes: ctet:BN906_00537
2. scyllo-inositol:NADP+ oxidoreductase (rxn16801_c), EC 1.1.1.-, 1.1.1.371
   scyllo-Inositol + NADP ⇌ NADPH + H+ + 2-Inosose  (cytosol)
   Genes: ful:C4N20_15110

Kdo transfer to lipid IVA III (Chlamydia)
1. Cmp-3-Deoxy-D-Manno-Oct-2-Ulosonate:(Kdo)2-Lipid Iva 3-Deoxy-D-Manno-Oct-2-Ulosonate Transferase [(2->8) Glycosidic Bond-Forming] (rxn16607_c), EC 2.4.99.14
   CMP-KDO + kdo2-lipid iva ⇌ Kdo3-lipid IVA + CMP + H+  (cytosol)
   Genes: hhl:Halha_2401 or hor:Hore_18890 or goy:GLS_c20980

Xylene degradation
1. Propanal:Nad+ Oxidoreductase (Coa-Acylating) (rxn09944_c), EC 1.2.1.-, 1.2.1.87
   NAD + CoA + Propanal ⇌ NADH + H+ + Propionyl-CoA  (cytosol)
   Genes: ful:C4N20_01445

trehalose degradation I (low osmolarity)
1. R06113 (rxn15074_c), EC 3.2.1.122, 3.2.1.93
   H2O + Trehalose 6-phosphate ⇌ beta-D-Glucose + beta-D-Glucose 6-phosphate  (cytosol)
   Genes: ful:C4N20_08455 or ful:C4N20_04410

Biosynthesis of unsaturated fatty acids
1. rxn07573 (rxn07573_c), EC 1.1.1.-
   3-Oxostearoyl-CoA + NADPH + H+ ⇌ 3-Hydroxystearoyl-CoA + NADP  (cytosol)
   Genes: ful:C4N20_16085 or dwd:DSCW_59070

Geraniol degradation
1. 3-Hydroxy-3-(4-Methylpent-3-En-1-Yl)Glutaryl-Coa Acetate-Lyase (7-Methyl-3-Oxooct-6-Enoyl-Coa-Forming) (rxn07879_c), EC 4.1.3.26, 4.1.3.4
   3-Hydroxy-3-(4-methylpent-3-en-1-yl)glutaryl-CoA ⇌ 7-Methyl-3-oxo-6-octenoyl-CoA + Acetate  (cytosol)
   Genes: ful:C4N20_07665

Steroid degradation
1. 3-Hydroxy-9,10-Secoandrosta-1,3,5(10)-Triene-9,17-Dione,Fmnh2:Oxygen Oxidoreductase (rxn16660_c), EC 1.14.14.12
   3-HSA + O2 + FMNH2 → 3,4-Dihydroxy-9,10-secoandrosta-1,3,5(10)-triene-9,17-dione + H2O + FMN  (cytosol)
   Genes: scb:SCAB_14791

C5-Branched dibasic acid metabolism
1. L-threo-3-Methylaspartate ammonia-lyase (rxn02625_c), EC 4.3.1.2
   L-threo-3-Methylaspartate → Mesaconate + NH3  (cytosol)
   Genes: ful:C4N20_01145
2. L-threo-3-Methylaspartate carboxy-aminomethylmutase (rxn00195_c), EC 5.4.99.1
   L-threo-3-Methylaspartate ⇌ L-Glutamate  (cytosol)
   Genes: ful:C4N20_01150 or ful:C4N20_01160

Phenylpropanoid biosynthesis
1. S-Adenosyl-L-Methionine:Caffeoyl-Coa 3-O-Methyltransferase (rxn33703_c), EC 2.1.1.104
   5-Hydroxyferuloyl-CoA + S-Adenosyl-L-methionine ⇌ Sinapoyl-CoA + S-Adenosyl-homocysteine + H+  (cytosol)
   Genes: fnu:FN0314
2. Beta-D-Glucosyl-2-Coumarinate Glucohydrolase (rxn33569_c), EC 3.2.1.21
   beta-D-Glucosyl-2-coumarinate + H2O ⇌ 2-Coumarinate + beta-D-Glucose  (cytosol)
   Genes: now:GBF35_11770

S-methyl-5'-thioadenosine degradation III
1. S-Methyl-5'-Thioadenosine Amidohydrolase (rxn16503_c), EC 3.5.4.31
   H2O + H+ + 5-Methylthioadenosine ⇌ 5'-Deoxy-5'-methylthioinosine + NH3  (cytosol)
   Genes: mmil:sm9_0006 or crs:FQB35_05575 or cbol:CGC65_11185 or barc:AOA65_0527 or ful:C4N20_05610

Polyketide sugar unit biosynthesis
1. S-Adenosyl-L-Methionine:Dtdp-3-Amino-3,4,6-Trideoxy-Alpha-D-Glucopyranose 3-N,N-Dimethyltransferase (rxn03814_c), EC 2.1.1.234
   dTDP-3-amino-3,4,6-trideoxy-alpha-D-glucose + 2 S-Adenosyl-L-methionine → dTDP-alpha-D-desosamine + 2 S-Adenosyl-homocysteine + 2 H+  (cytosol)
   Genes: ahg:AHOG_15450

Lipoic acid metabolism
1. octanoyl-[acp]:protein N6-octanoyltransferase (rxn07580_c), EC 2.3.1.181
   Apoprotein + Octanoyl-ACP ⇌ Protein N6-(octanoyl)lysine + H+ + ACP  (cytosol)
   Genes: bdo:EL88_08185

citrate lyase activation
1. Atp:3'-Dephospho-Coa 5-Triphosphoribosyltransferase (rxn09320_c), EC 2.4.2.52, 2.7.8.25
   ATP + Dephospho-CoA ⇌ 2'-(5''-triphosphoribosyl)-3'-dephospho-CoA + Adenine  (cytosol)
   Genes: ful:C4N20_02770 or auh:AWM75_07060

Naphthalene degradation
1. Alcohol:Nad+ Oxidoreductase (rxn31891_c), EC 1.1.1.1
   (2-Naphthyl)methanol + NAD ⇌ 2-Naphthaldehyde + NADH + H+  (cytosol)
   Genes: ful:C4N20_07835 or ajo:RZ95_07805
2. 1-Hydroxymethylnaphthalene:Nad+ Oxidoreductase (rxn04726_c), EC 1.1.1.1
   1-Naphthalenemethanol + NAD ⇌ 1-Naphthaldehyde + NADH + H+  (cytosol)
   Genes: ful:C4N20_07835 or ajo:RZ95_07805

Aminoacyl-tRNA biosynthesis
1. Glu-Trna(Gln):L-Glutamine Amido-Ligase(Adp-Forming) (rxn10534_c), EC 6.3.5.7
   Glu-tRNA(Gln) + H2O + ATP + L-Glutamine ⇌ Gln-tRNA(Gln) + ADP + Phosphate + L-Glutamate + H+  (cytosol)
   Genes: ful:C4N20_10785 or ful:C4N20_10795 or ful:C4N20_10790
2. Asp-tRNA(Asn):L-glutamine amido-ligase (ADP-forming) (rxn11595_c), EC 6.3.5.6
   Asn-tRNA(Asn) + ADP + Phosphate + L-Glutamate + 2 H+ ⇌ Asp-tRNA(Asn) + H2O + ATP + L-Glutamine  (cytosol)
   Genes: ful:C4N20_10785 or ful:C4N20_10795 or ful:C4N20_10790

enterobacterial common antigen biosynthesis
1. Udp-N-Acetyl-D-Glucosamine:Undecaprenyl-Phosphate N-Acetyl-D-Glucosamine Phosphotransferase (rxn08040_c), EC 2.7.8.33
   UDP-N-acetylglucosamine + Undecaprenylphosphate ⇌ Undecaprenyl diphospho N-acetyl-glucosamine + UMP  (cytosol)
   Genes: dti:Desti_2538 or bun:Bun01g_12450

ribose phosphorylation
1. D-Ribose Pyranase (rxn11775_c), EC 5.-.-.-, 5.4.99.-, 5.4.99.62
   Ribose ⇌ beta-D-Ribofuranose  (cytosol)
   Genes: ful:C4N20_12610

Biosynthesis of type II polyketide products
1. R09354 (rxn16195_c)
   Plicamycin → 4'-keto-mithramycin + 2 H+  (cytosol)
   Genes: ag:CAK50787

Carbon fixation pathways in prokaryotes
1. Propanoyl-Coa:Nadp+ 2-Oxidoreductase, Nucleus (rxn35427_c), EC 1.3.1.-, 1.3.1.84
   NADP + Propionyl-CoA ⇌ NADPH + H+ + Acrylyl-CoA  (cytosol)
   Genes: ipo:Ilyop_2913

Metabolism of xenobiotics by cytochrome P450
1. Trichloroethanol:NAD+ oxidoreductase (rxn32682_c), EC 1.1.1.1
   Chloral hydrate + NADH + H+ ⇌ Trichloroethanol + H2O + NAD  (cytosol)
   Genes: ajo:RZ95_07805

Retinol metabolism
1. Retinol Dehydrogenase (rxn32074_c), EC 1.1.1.1, 1.1.1.105
   Retinol + NAD ⇌ Retinal + NADH + H+  (cytosol)
   Genes: ajo:RZ95_07805

L-lysine biosynthesis I
1. L-Aspartate-4-Semialdehyde Hydro-Lyase (Adding Pyruvate And Cyclizing) (rxn01644_c), EC 4.2.1.52
   Pyruvate + L-Aspartate4-semialdehyde → Dihydrodipicolinate + 2 H2O + H+  (cytosol)

iron reduction and absorption
1. RXN-9458.ce (rxn25583_c)
   2 Fe2+ [extracellular] ⇌ 2 Fe2+ [cytosol]

L-leucine degradation I
1. 4-Methyl-2-Oxopentanoate:Nad+ Oxidoreductase (Coa-Mehtylpropanoylating) (rxn01207_c), EC 1.2.1.25
   NAD + CoA + 4MOP ⇌ Isovaleryl-CoA + NADH + CO2  (cytosol)

pyoverdine I biosynthesis
1. RXN-11126 (rxn21417_c)
   2 N5-formyl-N5-hydroxy-L-ornithine + L-Glutamate + L-Lysine + L-Arginine + 2 L-Serine + L-Tyrosine + 2 L-Threonine + L-2,4-Diaminobutyrate ⇌ ferribactin + 12 H2O  (cytosol)
2. rxn42091_c
   11 ATP + L-Glutamate + L-Lysine + L-Arginine + 2 L-Serine + L-Tyrosine + 2 L-Threonine + L-2,4-Diaminobutyrate + 2 N5-formyl-N5-hydroxy-L-ornithine ⇌ H2O + 11 PPi + 11 AMP + 22 H+ + ferribactin  (cytosol)

L-methionine biosynthesis IV (archaea)
1. rxn41427_c, EC 2.8.1.m
   2 Reduced-ferredoxins + 3 H+ + H2S + L-Aspartate4-semialdehyde ⇌ 2 Oxidized-ferredoxins + H2O + Homocysteine  (cytosol)

superpathway of branched chain amino acid biosynthesis
1. ketol-acid reductoisomerase (2-Acetolactate) (rxn08764_c), EC 1.1.1.86
   NADPH + H+ + 2-Aceto-2-hydroxybutanoate ⇌ NADP + 2,3-Dihydroxy-3-methylvalerate  (cytosol)

nitrogen fixation I (ferredoxin)
1. NITROGENASE-RXN (rxn20289_c), EC 1.18.6.1
   16 H2O + 16 ATP + N2 + 8 Reduced-ferredoxins ⇌ 16 ADP + 16 Phosphate + 2 NH3 + 6 H+ + H2 + 8 Oxidized-ferredoxins  (cytosol)